Cardiolipin Biosynthesis CL(16:1(9Z)/20:0/20:0/20:4(5Z,8Z,11Z,14Z)) (SMP0084322, PW085340)

Organism: Caenorhabditis elegans
Category: Metabolic

Summary
Cardiolipin (CL) is an important component of the inner mitochondrial membrane where it constitutes about 20% of the total lipid composition. It is essential for the optimal function of numerous enzymes that are involved in mitochondrial energy metabolism (Wikipedia). Cardiolipin biosynthesis occurs mainly in the mitochondria, but there also exists an alternative synthesis route for CDP-diacylglycerol that takes place in the endoplasmic reticulum. This second route may supplement this pathway. All membrane-localized enzymes are coloured dark green in the image. First, dihydroxyacetone phosphate (or glycerone phosphate) from glycolysis is used by the cytosolic enzyme glycerol-3-phosphate dehydrogenase [NAD(+)] to synthesize sn-glycerol 3-phosphate. Second, the mitochondrial outer membrane enzyme glycerol-3-phosphate acyltransferase esterifies an acyl-group to the sn-1 position of sn-glycerol 3-phosphate to form 1-acyl-sn-glycerol 3-phosphate (lysophosphatidic acid or LPA). Third, the enzyme 1-acyl-sn-glycerol-3-phosphate acyltransferase converts LPA into phosphatidic acid (PA or 1,2-diacyl-sn-glycerol 3-phosphate) by esterifying an acyl-group to the sn-2 position of the glycerol backbone. PA is then transferred to the inner mitochondrial membrane to continue cardiolipin synthesis. Fourth, magnesium-dependent phosphatidate cytidylyltransferase catalyzes the conversion of PA into CDP-diacylglycerol. Fifth, CDP-diacylglycerol--glycerol-3-phosphate 3-phosphatidyltransferase synthesizes phosphatidylglycerophosphate (PGP). Sixth, phosphatidylglycerophosphatase and protein-tyrosine phosphatase dephosphorylates PGP to form phosphatidylglycerol (PG). Last, cardiolipin synthase catalyzes the synthesis of cardiolipin by transferring a phosphatidyl group from a second CDP-diacylglycerol to PG.

Proteins
Probable glycerol-3-phosphate dehydrogenase 2 (gpdh-2, P34517); Probable cardiolipin synthase (CMP-forming) (crls-1, O01916); Uncharacterized protein (F13D11.3, Q19388); CDP-diacylglycerol--glycerol-3-phosphate 3-phosphatidyltransferase (pgs-1, Q9BL79); Phosphatidate cytidylyltransferase (cdgs-1, P53439); Putative 1-acyl-sn-glycerol-3-phosphate acyltransferase acl-1 (acl-1, Q93841); Probable glycerol-3-phosphate acyltransferase, mitochondrial (acl-6, Q22949)

Metabolites
CDP-DG(16:1(9Z)/20:0); CDP-DG(20:0/20:4(5Z,8Z,11Z,14Z)); CL(16:1(9Z)/20:0/20:0/20:4(5Z,8Z,11Z,14Z)); Coenzyme A; Cytidine monophosphate; Cytidine triphosphate; Dihydroxyacetone phosphate; Eicosanoyl-CoA; Glycerol 3-phosphate; Hydrogen Ion; LPA(16:1(9Z)/0:0); NAD; NADH; PA(16:1(9Z)/20:0); PG(16:1(9Z)/20:0); PGP(16:1(9Z)/20:0); Palmitoleyl-CoA; Phosphate; Pyrophosphate; Water

Reactions
1. NADH + Dihydroxyacetone phosphate + Hydrogen Ion => NAD + Glycerol 3-phosphate; catalyst: Glycerol-3-phosphate dehydrogenase [NAD(+)], cytoplasmic (gpdh-2)
2. Palmitoleyl-CoA + Glycerol 3-phosphate => Coenzyme A + LPA(16:1(9Z)/0:0); catalyst: Probable glycerol-3-phosphate acyltransferase, mitochondrial (acl-6)
3. Eicosanoyl-CoA + LPA(16:1(9Z)/0:0) => Coenzyme A + PA(16:1(9Z)/20:0); catalyst: Putative 1-acyl-sn-glycerol-3-phosphate acyltransferase acl-1 (acl-1)
4. Transport: PA(16:1(9Z)/20:0) [Mitochondrial Outer Membrane] => PA(16:1(9Z)/20:0) [Mitochondrial Inner Membrane]
5. Cytidine triphosphate + PA(16:1(9Z)/20:0) => CDP-DG(16:1(9Z)/20:0) + Pyrophosphate; catalyst: Phosphatidate cytidylyltransferase (cdgs-1); EC 2.7.7.41
6. CDP-DG(16:1(9Z)/20:0) + Glycerol 3-phosphate => Cytidine monophosphate + PGP(16:1(9Z)/20:0); catalyst: CDP-diacylglycerol--glycerol-3-phosphate 3-phosphatidyltransferase (pgs-1); EC 2.7.8.5
7. Water + PGP(16:1(9Z)/20:0) => Phosphate + PG(16:1(9Z)/20:0); catalyst: Uncharacterized protein (F13D11.3)
8. CDP-DG(20:0/20:4(5Z,8Z,11Z,14Z)) + PG(16:1(9Z)/20:0) => Cytidine monophosphate + CL(16:1(9Z)/20:0/20:0/20:4(5Z,8Z,11Z,14Z)); catalyst: Probable cardiolipin synthase (CMP-forming) (crls-1)

Linked pathways
Glycolysis via Dihydroxyacetone phosphate